Fatty acid metabolism - Anoplopoma fimbria (sablefish) (part 1 of 2)
KEGG pathway afb01212
Organism: Anoplopoma fimbria (sablefish) (Eukaryotes > Animals > Fishes > other Teleostei)
The steps and any description are KEGG's general ones. This genome's genes are matched to them by orthology.
Class: Pathway map

Fatty acid biosynthesis, elongation (module M00083, complete in this genome):
(1) Acetyl-[acyl-carrier protein] + Malonyl-[acyl-carrier protein] => Acetoacetyl-[acp]. Acetyl-[acyl-carrier protein] + Malonyl-[acyl-carrier protein] <=> Acetoacetyl-[acp] + CO2 + Acyl-carrier protein (R04355, EC 2.3.1.179, 2.3.1.85). Catalysed by fatty acid synthase, animal type: fasn (129093745); 3-oxoacyl-[acyl-carrier-protein] synthase II: oxsm (129097468).
(2) Acetoacetyl-[acp] => (3R)-3-Hydroxybutanoyl-[acyl-carrier protein]. (3R)-3-Hydroxybutanoyl-[acyl-carrier protein] + NADP+ <=> Acetoacetyl-[acp] + NADPH + H+ (R04533, EC 2.3.1.85, 1.1.1.-). Catalysed by fatty acid synthase, animal type: fasn; carbonyl reductase 4 / 3-oxoacyl-[acyl-carrier protein] reductase beta subunit: cbr4 (129094997).
(3) (3R)-3-Hydroxybutanoyl-[acyl-carrier protein] => But-2-enoyl-[acyl-carrier protein]. (3R)-3-Hydroxybutanoyl-[acyl-carrier protein] <=> But-2-enoyl-[acyl-carrier protein] + H2O (R04428, EC 2.3.1.85, 4.2.1.-). Catalysed by fatty acid synthase, animal type: fasn; 3-hydroxyacyl-thioester dehydratase, animal type: 129106432.
(4) But-2-enoyl-[acyl-carrier protein] => Butyryl-[acp]. Butyryl-[acp] + NADP+ <=> But-2-enoyl-[acyl-carrier protein] + NADPH + H+ (R04430, EC 2.3.1.85, 1.3.1.-). Catalysed by fatty acid synthase, animal type: fasn; mitochondrial enoyl-[acyl-carrier protein] reductase / trans-2-enoyl-CoA reductase: mecr (129109080).
(5) Butyryl-[acp] + Malonyl-[acyl-carrier protein] => 3-Oxohexanoyl-[acp]. Butyryl-[acp] + Malonyl-[acyl-carrier protein] <=> 3-Oxohexanoyl-[acp] + CO2 + Acyl-carrier protein (R04952, EC 2.3.1.179, 2.3.1.85). Catalysed by fatty acid synthase, animal type: fasn; 3-oxoacyl-[acyl-carrier-protein] synthase II: oxsm.
(6) 3-Oxohexanoyl-[acp] => (3R)-3-Hydroxyhexanoyl-[acyl-carrier protein]. (3R)-3-Hydroxyhexanoyl-[acyl-carrier protein] + NADP+ <=> 3-Oxohexanoyl-[acp] + NADPH + H+ (R04953, EC 2.3.1.85, 1.1.1.-). Catalysed by fatty acid synthase, animal type: fasn; carbonyl reductase 4 / 3-oxoacyl-[acyl-carrier protein] reductase beta subunit: cbr4.
(7) (3R)-3-Hydroxyhexanoyl-[acyl-carrier protein] => trans-Hex-2-enoyl-[acp]. (3R)-3-Hydroxyhexanoyl-[acyl-carrier protein] <=> trans-Hex-2-enoyl-[acp] + H2O (R04954, EC 2.3.1.85, 4.2.1.-). Catalysed by fatty acid synthase, animal type: fasn; 3-hydroxyacyl-thioester dehydratase, animal type: 129106432.
(8) trans-Hex-2-enoyl-[acp] => Hexanoyl-[acp]. Hexanoyl-[acp] + NADP+ <=> trans-Hex-2-enoyl-[acp] + NADPH + H+ (R04956, EC 2.3.1.85, 1.3.1.-). Catalysed by fatty acid synthase, animal type: fasn; mitochondrial enoyl-[acyl-carrier protein] reductase / trans-2-enoyl-CoA reductase: mecr.
(9) Hexanoyl-[acp] + Malonyl-[acyl-carrier protein] => 3-Oxooctanoyl-[acp]. Hexanoyl-[acp] + Malonyl-[acyl-carrier protein] <=> 3-Oxooctanoyl-[acp] + CO2 + Acyl-carrier protein (R04957, EC 2.3.1.179, 2.3.1.85). Catalysed by fatty acid synthase, animal type: fasn; 3-oxoacyl-[acyl-carrier-protein] synthase II: oxsm.
(10) 3-Oxooctanoyl-[acp] => (3R)-3-Hydroxyoctanoyl-[acyl-carrier protein]. (3R)-3-Hydroxyoctanoyl-[acyl-carrier protein] + NADP+ <=> 3-Oxooctanoyl-[acp] + NADPH + H+ (R04536, EC 2.3.1.85, 1.1.1.-). Catalysed by fatty acid synthase, animal type: fasn; carbonyl reductase 4 / 3-oxoacyl-[acyl-carrier protein] reductase beta subunit: cbr4.
(11) (3R)-3-Hydroxyoctanoyl-[acyl-carrier protein] => trans-Oct-2-enoyl-[acp]. (3R)-3-Hydroxyoctanoyl-[acyl-carrier protein] <=> trans-Oct-2-enoyl-[acp] + H2O (R04537, EC 2.3.1.85, 4.2.1.-). Catalysed by fatty acid synthase, animal type: fasn; 3-hydroxyacyl-thioester dehydratase, animal type: 129106432.
(12) trans-Oct-2-enoyl-[acp] => Octanoyl-[acp]. Octanoyl-[acp] + NADP+ <=> trans-Oct-2-enoyl-[acp] + NADPH + H+ (R04959, EC 2.3.1.85, 1.3.1.-). Catalysed by fatty acid synthase, animal type: fasn; mitochondrial enoyl-[acyl-carrier protein] reductase / trans-2-enoyl-CoA reductase: mecr.
(13) Octanoyl-[acp] + Malonyl-[acyl-carrier protein] => 3-Oxodecanoyl-[acp]. Octanoyl-[acp] + Malonyl-[acyl-carrier protein] <=> 3-Oxodecanoyl-[acp] + CO2 + Acyl-carrier protein (R04960, EC 2.3.1.179, 2.3.1.85). Catalysed by fatty acid synthase, animal type: fasn; 3-oxoacyl-[acyl-carrier-protein] synthase II: oxsm.
(14) 3-Oxodecanoyl-[acp] => (3R)-3-Hydroxydecanoyl-[acyl-carrier protein]. (3R)-3-Hydroxydecanoyl-[acyl-carrier protein] + NADP+ <=> 3-Oxodecanoyl-[acp] + NADPH (R04534, EC 2.3.1.85, 1.1.1.-). Catalysed by fatty acid synthase, animal type: fasn; carbonyl reductase 4 / 3-oxoacyl-[acyl-carrier protein] reductase beta subunit: cbr4.
(15) (3R)-3-Hydroxydecanoyl-[acyl-carrier protein] => trans-Dec-2-enoyl-[acp]. (3R)-3-Hydroxydecanoyl-[acyl-carrier protein] <=> trans-Dec-2-enoyl-[acp] + H2O (R04535, EC 2.3.1.85, 4.2.1.-). Catalysed by fatty acid synthase, animal type: fasn; 3-hydroxyacyl-thioester dehydratase, animal type: 129106432.
(16) trans-Dec-2-enoyl-[acp] => Decanoyl-[acp]. Decanoyl-[acp] + NADP+ <=> trans-Dec-2-enoyl-[acp] + NADPH + H+ (R04962, EC 2.3.1.85, 1.3.1.-). Catalysed by fatty acid synthase, animal type: fasn; mitochondrial enoyl-[acyl-carrier protein] reductase / trans-2-enoyl-CoA reductase: mecr.
(17) Decanoyl-[acp] + Malonyl-[acyl-carrier protein] => 3-Oxododecanoyl-[acp]. Decanoyl-[acp] + Malonyl-[acyl-carrier protein] <=> 3-Oxododecanoyl-[acp] + CO2 + Acyl-carrier protein (R04963, EC 2.3.1.179, 2.3.1.85). Catalysed by fatty acid synthase, animal type: fasn; 3-oxoacyl-[acyl-carrier-protein] synthase II: oxsm.
(18) 3-Oxododecanoyl-[acp] => (3R)-3-Hydroxydodecanoyl-[acyl-carrier protein]. (3R)-3-Hydroxydodecanoyl-[acyl-carrier protein] + NADP+ <=> 3-Oxododecanoyl-[acp] + NADPH + H+ (R04964, EC 2.3.1.85, 1.1.1.-). Catalysed by fatty acid synthase, animal type: fasn; carbonyl reductase 4 / 3-oxoacyl-[acyl-carrier protein] reductase beta subunit: cbr4.
(19) (3R)-3-Hydroxydodecanoyl-[acyl-carrier protein] => trans-Dodec-2-enoyl-[acp]. (3R)-3-Hydroxydodecanoyl-[acyl-carrier protein] <=> trans-Dodec-2-enoyl-[acp] + H2O (R04965, EC 2.3.1.85, 4.2.1.-). Catalysed by fatty acid synthase, animal type: fasn; 3-hydroxyacyl-thioester dehydratase, animal type: 129106432.
(20) trans-Dodec-2-enoyl-[acp] => Dodecanoyl-[acyl-carrier protein]. Dodecanoyl-[acyl-carrier protein] + NADP+ <=> trans-Dodec-2-enoyl-[acp] + NADPH + H+ (R04725, EC 2.3.1.85, 1.3.1.-). Catalysed by fatty acid synthase, animal type: fasn; mitochondrial enoyl-[acyl-carrier protein] reductase / trans-2-enoyl-CoA reductase: mecr.
(21) Dodecanoyl-[acyl-carrier protein] + Malonyl-[acyl-carrier protein] => 3-Oxotetradecanoyl-[acp]. Dodecanoyl-[acyl-carrier protein] + Malonyl-[acyl-carrier protein] <=> 3-Oxotetradecanoyl-[acp] + CO2 + Acyl-carrier protein (R04726, EC 2.3.1.179, 2.3.1.85). Catalysed by fatty acid synthase, animal type: fasn; 3-oxoacyl-[acyl-carrier-protein] synthase II: oxsm.
(22) 3-Oxotetradecanoyl-[acp] => (3R)-3-Hydroxytetradecanoyl-[acyl-carrier protein]. (3R)-3-Hydroxytetradecanoyl-[acyl-carrier protein] + NADP+ <=> 3-Oxotetradecanoyl-[acp] + NADPH + H+ (R04566, EC 2.3.1.85, 1.1.1.-). Catalysed by fatty acid synthase, animal type: fasn; carbonyl reductase 4 / 3-oxoacyl-[acyl-carrier protein] reductase beta subunit: cbr4.
(23) (3R)-3-Hydroxytetradecanoyl-[acyl-carrier protein] => trans-Tetradec-2-enoyl-[acp]. (3R)-3-Hydroxytetradecanoyl-[acyl-carrier protein] <=> trans-Tetradec-2-enoyl-[acp] + H2O (R04568, EC 2.3.1.85, 4.2.1.-). Catalysed by fatty acid synthase, animal type: fasn; 3-hydroxyacyl-thioester dehydratase, animal type: 129106432.
(24) trans-Tetradec-2-enoyl-[acp] => Tetradecanoyl-[acp]. Tetradecanoyl-[acp] + NADP+ <=> trans-Tetradec-2-enoyl-[acp] + NADPH + H+ (R04967, EC 2.3.1.85, 1.3.1.-). Catalysed by fatty acid synthase, animal type: fasn; mitochondrial enoyl-[acyl-carrier protein] reductase / trans-2-enoyl-CoA reductase: mecr.
(25) Tetradecanoyl-[acp] + Malonyl-[acyl-carrier protein] => 3-Oxohexadecanoyl-[acp]. Tetradecanoyl-[acp] + Malonyl-[acyl-carrier protein] <=> 3-Oxohexadecanoyl-[acp] + CO2 + Acyl-carrier protein (R04968, EC 2.3.1.179, 2.3.1.85). Catalysed by fatty acid synthase, animal type: fasn; 3-oxoacyl-[acyl-carrier-protein] synthase II: oxsm.
(26) 3-Oxohexadecanoyl-[acp] => (3R)-3-Hydroxypalmitoyl-[acyl-carrier protein]. (3R)-3-Hydroxypalmitoyl-[acyl-carrier protein] + NADP+ <=> 3-Oxohexadecanoyl-[acp] + NADPH + H+ (R04543, EC 2.3.1.85, 1.1.1.-). Catalysed by fatty acid synthase, animal type: fasn; carbonyl reductase 4 / 3-oxoacyl-[acyl-carrier protein] reductase beta subunit: cbr4.
(27) (3R)-3-Hydroxypalmitoyl-[acyl-carrier protein] => trans-Hexadec-2-enoyl-[acp]. (3R)-3-Hydroxypalmitoyl-[acyl-carrier protein] <=> trans-Hexadec-2-enoyl-[acp] + H2O (R04544, EC 2.3.1.85, 4.2.1.-). Catalysed by fatty acid synthase, animal type: fasn; 3-hydroxyacyl-thioester dehydratase, animal type: 129106432.
(28) trans-Hexadec-2-enoyl-[acp] => Hexadecanoyl-[acp]. Hexadecanoyl-[acp] + NADP+ <=> trans-Hexadec-2-enoyl-[acp] + NADPH + H+ (R04970, EC 2.3.1.85, 1.3.1.-). Catalysed by fatty acid synthase, animal type: fasn; mitochondrial enoyl-[acyl-carrier protein] reductase / trans-2-enoyl-CoA reductase: mecr.

beta-Oxidation (module M00087, complete in this genome):
(1) Palmitoyl-CoA => trans-Hexadec-2-enoyl-CoA. Palmitoyl-CoA + FAD <=> trans-Hexadec-2-enoyl-CoA + FADH2 (R01279, EC 1.3.3.6, 1.3.8.7, 1.3.8.8, 1.3.8.9). Catalysed by acyl-CoA oxidase: acox3 (129093481), acox1 (129095458); acyl-CoA dehydrogenase: acadm (129111509); long-chain-acyl-CoA dehydrogenase: acadl (129111563); very long chain acyl-CoA dehydrogenase: acadvl (129093499).
(2) trans-Hexadec-2-enoyl-CoA <=> (S)-3-Hydroxyhexadecanoyl-CoA. (S)-3-Hydroxyhexadecanoyl-CoA <=> trans-Hexadec-2-enoyl-CoA + H2O (R04738, EC 4.2.1.17). Catalysed by enoyl-CoA hydratase: echs1 (129092376); enoyl-CoA hydratase / 3-hydroxyacyl-CoA dehydrogenase / 3,2-trans-enoyl-CoA isomerase: ehhadh (129104453); enoyl-CoA hydratase / long-chain 3-hydroxyacyl-CoA dehydrogenase: hadhab (129103799).
(3) (S)-3-Hydroxyhexadecanoyl-CoA <=> 3-Oxopalmitoyl-CoA. (S)-3-Hydroxyhexadecanoyl-CoA + NAD+ <=> 3-Oxopalmitoyl-CoA + NADH + H+ (R04737, EC 1.1.1.211, 1.1.1.35). Catalysed by 3-hydroxyacyl-CoA dehydrogenase: hadh (129095736); enoyl-CoA hydratase / 3-hydroxyacyl-CoA dehydrogenase / 3,2-trans-enoyl-CoA isomerase: ehhadh; enoyl-CoA hydratase / long-chain 3-hydroxyacyl-CoA dehydrogenase: hadhab.
(4) 3-Oxopalmitoyl-CoA <=> Tetradecanoyl-CoA + Acetyl-CoA. Tetradecanoyl-CoA + Acetyl-CoA <=> CoA + 3-Oxopalmitoyl-CoA (R03991, EC 2.3.1.16). Catalysed by acetyl-CoA acyltransferase 2: acaa2 (129101325); acetyl-CoA acyltransferase: hadhb (129107099); acetyl-CoA acyltransferase 1: acaa1 (129095981), 129116999.
(5) Tetradecanoyl-CoA => trans-Tetradec-2-enoyl-CoA. Tetradecanoyl-CoA + FAD <=> trans-Tetradec-2-enoyl-CoA + FADH2 (R03990, EC 1.3.3.6, 1.3.8.7, 1.3.8.8, 1.3.8.9). Catalysed by acyl-CoA oxidase: acox3, acox1; acyl-CoA dehydrogenase: acadm; long-chain-acyl-CoA dehydrogenase: acadl; very long chain acyl-CoA dehydrogenase: acadvl.
(6) trans-Tetradec-2-enoyl-CoA <=> (S)-3-Hydroxytetradecanoyl-CoA. (S)-3-Hydroxytetradecanoyl-CoA <=> trans-Tetradec-2-enoyl-CoA + H2O (R04740, EC 4.2.1.17). Catalysed by enoyl-CoA hydratase: echs1; enoyl-CoA hydratase / 3-hydroxyacyl-CoA dehydrogenase / 3,2-trans-enoyl-CoA isomerase: ehhadh; enoyl-CoA hydratase / long-chain 3-hydroxyacyl-CoA dehydrogenase: hadhab.
(7) (S)-3-Hydroxytetradecanoyl-CoA <=> 3-Oxotetradecanoyl-CoA. (S)-3-Hydroxytetradecanoyl-CoA + NAD+ <=> 3-Oxotetradecanoyl-CoA + NADH (R04739, EC 1.1.1.211, 1.1.1.35). Catalysed by 3-hydroxyacyl-CoA dehydrogenase: hadh; enoyl-CoA hydratase / 3-hydroxyacyl-CoA dehydrogenase / 3,2-trans-enoyl-CoA isomerase: ehhadh; enoyl-CoA hydratase / long-chain 3-hydroxyacyl-CoA dehydrogenase: hadhab.
(8) 3-Oxotetradecanoyl-CoA <=> Lauroyl-CoA + Acetyl-CoA. Lauroyl-CoA + Acetyl-CoA <=> CoA + 3-Oxotetradecanoyl-CoA (R03858, EC 2.3.1.16). Catalysed by acetyl-CoA acyltransferase 2: acaa2; acetyl-CoA acyltransferase: hadhb; acetyl-CoA acyltransferase 1: acaa1, 129116999.
(9) Lauroyl-CoA => 2-trans-Dodecenoyl-CoA. Lauroyl-CoA + FAD <=> 2-trans-Dodecenoyl-CoA + FADH2 (R03857, EC 1.3.3.6, 1.3.8.7, 1.3.8.8). Catalysed by acyl-CoA oxidase: acox3, acox1; acyl-CoA dehydrogenase: acadm; long-chain-acyl-CoA dehydrogenase: acadl.
(10) 2-trans-Dodecenoyl-CoA <=> (S)-3-Hydroxydodecanoyl-CoA. (S)-3-Hydroxydodecanoyl-CoA <=> 2-trans-Dodecenoyl-CoA + H2O (R04170, EC 4.2.1.17). Catalysed by enoyl-CoA hydratase: echs1; enoyl-CoA hydratase / 3-hydroxyacyl-CoA dehydrogenase / 3,2-trans-enoyl-CoA isomerase: ehhadh; enoyl-CoA hydratase / long-chain 3-hydroxyacyl-CoA dehydrogenase: hadhab.
(11) (S)-3-Hydroxydodecanoyl-CoA <=> 3-Oxododecanoyl-CoA. (S)-3-Hydroxydodecanoyl-CoA + NAD+ <=> 3-Oxododecanoyl-CoA + NADH + H+ (R04741, EC 1.1.1.211, 1.1.1.35). Catalysed by 3-hydroxyacyl-CoA dehydrogenase: hadh; enoyl-CoA hydratase / 3-hydroxyacyl-CoA dehydrogenase / 3,2-trans-enoyl-CoA isomerase: ehhadh; enoyl-CoA hydratase / long-chain 3-hydroxyacyl-CoA dehydrogenase: hadhab.
(12) 3-Oxododecanoyl-CoA <=> Decanoyl-CoA + Acetyl-CoA. Decanoyl-CoA + Acetyl-CoA <=> CoA + 3-Oxododecanoyl-CoA (R04742, EC 2.3.1.16). Catalysed by acetyl-CoA acyltransferase 2: acaa2; acetyl-CoA acyltransferase: hadhb; acetyl-CoA acyltransferase 1: acaa1, 129116999.
(13) Decanoyl-CoA => trans-Dec-2-enoyl-CoA. Decanoyl-CoA + FAD <=> trans-Dec-2-enoyl-CoA + FADH2 (R04754, EC 1.3.3.6, 1.3.8.7, 1.3.8.8). Catalysed by acyl-CoA oxidase: acox3, acox1; acyl-CoA dehydrogenase: acadm; long-chain-acyl-CoA dehydrogenase: acadl.
(14) trans-Dec-2-enoyl-CoA <=> (S)-Hydroxydecanoyl-CoA. (S)-Hydroxydecanoyl-CoA <=> trans-Dec-2-enoyl-CoA + H2O (R04744, EC 4.2.1.17). Catalysed by enoyl-CoA hydratase: echs1; enoyl-CoA hydratase / 3-hydroxyacyl-CoA dehydrogenase / 3,2-trans-enoyl-CoA isomerase: ehhadh; enoyl-CoA hydratase / long-chain 3-hydroxyacyl-CoA dehydrogenase: hadhab.
(15) (S)-Hydroxydecanoyl-CoA <=> 3-Oxodecanoyl-CoA. (S)-Hydroxydecanoyl-CoA + NAD+ <=> 3-Oxodecanoyl-CoA + NADH + H+ (R04743, EC 1.1.1.211, 1.1.1.35). Catalysed by 3-hydroxyacyl-CoA dehydrogenase: hadh; enoyl-CoA hydratase / 3-hydroxyacyl-CoA dehydrogenase / 3,2-trans-enoyl-CoA isomerase: ehhadh; enoyl-CoA hydratase / long-chain 3-hydroxyacyl-CoA dehydrogenase: hadhab.
(16) 3-Oxodecanoyl-CoA <=> Octanoyl-CoA + Acetyl-CoA. Octanoyl-CoA + Acetyl-CoA <=> CoA + 3-Oxodecanoyl-CoA (R03778, EC 2.3.1.16). Catalysed by acetyl-CoA acyltransferase 2: acaa2; acetyl-CoA acyltransferase: hadhb; acetyl-CoA acyltransferase 1: acaa1, 129116999.
(17) Octanoyl-CoA => trans-Oct-2-enoyl-CoA. Octanoyl-CoA + FAD <=> trans-Oct-2-enoyl-CoA + FADH2 (R03777, EC 1.3.3.6, 1.3.8.7, 1.3.8.8). Catalysed by acyl-CoA oxidase: acox3, acox1; acyl-CoA dehydrogenase: acadm; long-chain-acyl-CoA dehydrogenase: acadl.
(18) trans-Oct-2-enoyl-CoA <=> (S)-3-Hydroxyoctanoyl-CoA. (S)-3-Hydroxyoctanoyl-CoA <=> trans-Oct-2-enoyl-CoA + H2O (R04746, EC 4.2.1.17). Catalysed by enoyl-CoA hydratase: echs1; enoyl-CoA hydratase / 3-hydroxyacyl-CoA dehydrogenase / 3,2-trans-enoyl-CoA isomerase: ehhadh; enoyl-CoA hydratase / long-chain 3-hydroxyacyl-CoA dehydrogenase: hadhab.
(19) (S)-3-Hydroxyoctanoyl-CoA <=> 3-Oxooctanoyl-CoA. (S)-3-Hydroxyoctanoyl-CoA + NAD+ <=> 3-Oxooctanoyl-CoA + NADH + H+ (R04745, EC 1.1.1.211, 1.1.1.35). Catalysed by 3-hydroxyacyl-CoA dehydrogenase: hadh; enoyl-CoA hydratase / 3-hydroxyacyl-CoA dehydrogenase / 3,2-trans-enoyl-CoA isomerase: ehhadh; enoyl-CoA hydratase / long-chain 3-hydroxyacyl-CoA dehydrogenase: hadhab.
(20) 3-Oxooctanoyl-CoA <=> Hexanoyl-CoA + Acetyl-CoA. Hexanoyl-CoA + Acetyl-CoA <=> CoA + 3-Oxooctanoyl-CoA (R04747, EC 2.3.1.16). Catalysed by acetyl-CoA acyltransferase 2: acaa2; acetyl-CoA acyltransferase: hadhb; acetyl-CoA acyltransferase 1: acaa1, 129116999.
(21) Hexanoyl-CoA => trans-Hex-2-enoyl-CoA. Hexanoyl-CoA + FAD <=> trans-Hex-2-enoyl-CoA + FADH2 (R04751, EC 1.3.3.6, 1.3.8.1, 1.3.8.5, 1.3.8.7, 1.3.8.8). Catalysed by acyl-CoA oxidase: acox3, acox1; butyryl-CoA dehydrogenase: acads (129102348); acyl-CoA dehydrogenase: acadm; long-chain-acyl-CoA dehydrogenase: acadl; short-chain 2-methylacyl-CoA dehydrogenase: acadsb (129091309).
(22) trans-Hex-2-enoyl-CoA <=> (S)-Hydroxyhexanoyl-CoA. (S)-Hydroxyhexanoyl-CoA <=> trans-Hex-2-enoyl-CoA + H2O (R04749, EC 4.2.1.17). Catalysed by enoyl-CoA hydratase: echs1; enoyl-CoA hydratase / 3-hydroxyacyl-CoA dehydrogenase / 3,2-trans-enoyl-CoA isomerase: ehhadh; enoyl-CoA hydratase / long-chain 3-hydroxyacyl-CoA dehydrogenase: hadhab.
(23) (S)-Hydroxyhexanoyl-CoA <=> 3-Oxohexanoyl-CoA. (S)-Hydroxyhexanoyl-CoA + NAD+ <=> 3-Oxohexanoyl-CoA + NADH + H+ (R04748, EC 1.1.1.211, 1.1.1.35). Catalysed by 3-hydroxyacyl-CoA dehydrogenase: hadh; enoyl-CoA hydratase / 3-hydroxyacyl-CoA dehydrogenase / 3,2-trans-enoyl-CoA isomerase: ehhadh; enoyl-CoA hydratase / long-chain 3-hydroxyacyl-CoA dehydrogenase: hadhab.
